GCA_006742065.1 (dienerlab/2026_strain_course): 1,3-propanediol biosynthesis (engineered)
Organism: an organism or community that the file does not name
63 reactions and 11 genes.

- ATP + D-Fructose → H+ + ADP + D-fructose-6-phosphate in the cytosol. ATP:D-fructose 6-phosphotransferase (EC 2.7.1.4), encoded by AP019716_1_2865 or AP019716_1_3425. KEGG R00760; MetaNetX MNXR106668.
- ATP + D-fructose-6-phosphate → H+ + ADP + D-fructose-1,6-bisphosphate in the cytosol. ATP:D-fructose-6-phosphate 1-phosphotransferase (EC 2.7.1.11), encoded by AP019716_1_2609 or AP019716_1_3288. KEGG R00756; MetaNetX MNXR106666.
- D-fructose-1,6-bisphosphate ⇌ Glycerone-phosphate + Glyceraldehyde3-phosphate in the cytosol. D-fructose-1,6-bisphosphate D-glyceraldehyde-3-phosphate-lyase (glycerone-phosphate-forming) (EC 4.1.2.13), encoded by AP019716_1_1801 or AP019716_1_266 or AP019716_1_366. KEGG R01068; MetaNetX MNXR99459.
- H+ + NADH + Glycerone-phosphate → NAD + Glycerol-3-phosphate in the cytosol. sn-Glycerol-3-phosphate:NAD+ 2-oxidoreductase (EC 1.1.1.94), encoded by AP019716_1_2481. KEGG R00842; MetaNetX MNXR99876.
- Sedoheptulose 1,7-bisphosphate ⇌ Glycerone-phosphate + D-Erythrose4-phosphate in the cytosol. Sedoheptulose 1,7-bisphosphate D-glyceraldehyde-3-phosphate-lyase (EC 4.1.2.13), encoded by AP019716_1_1801 or AP019716_1_266 or AP019716_1_366. KEGG R01829; MetaNetX MNXR99461.
- D-fructose-1-phosphate ⇌ Glycerone-phosphate + D-Glyceraldehyde in the cytosol. D-Fructose 1-phosphate D-glyceraldehyde-3-phosphate-lyase (EC 4.1.2.13), encoded by AP019716_1_1801 or AP019716_1_266 or AP019716_1_366. KEGG R02568; MetaNetX MNXR99460.
- 1,6-di-O-phosphonato-beta-D-fructofuranose ⇌ Glycerone-phosphate + Glyceraldehyde3-phosphate in the cytosol. beta-D-fructose-1,6-bisphosphate D-glyceraldehyde-3-phosphate-lyase (glycerone-phosphate-forming) (EC 4.1.2.13), encoded by AP019716_1_1801 or AP019716_1_266 or AP019716_1_366.
- CTP + D-fructose-6-phosphate → H+ + CDP + D-fructose-1,6-bisphosphate in the cytosol. CTP:D-fructose-6-phosphate 1-phosphotransferase (EC 2.7.1.11), encoded by AP019716_1_2609 or AP019716_1_3288. KEGG R00767; MetaNetX MNXR106674.
- UTP + D-fructose-6-phosphate → H+ + UDP + D-fructose-1,6-bisphosphate in the cytosol. UTP:D-fructose-6-phosphate 1-phosphotransferase (EC 2.7.1.11), encoded by AP019716_1_2609 or AP019716_1_3288. KEGG R00769; MetaNetX MNXR106676.
- ITP + D-fructose-6-phosphate → H+ + IDP + D-fructose-1,6-bisphosphate in the cytosol. ITP:D-fructose-6-phosphate 1-phosphotransferase (EC 2.7.1.11), encoded by AP019716_1_2609 or AP019716_1_3288. KEGG R00770; MetaNetX MNXR106677.
- D-glucose-6-phosphate ⇌ D-fructose-6-phosphate in the cytosol. D-glucose-6-phosphate aldose-ketose-isomerase (EC 5.3.1.9), encoded by AP019716_1_335 or AP019716_1_3446. KEGG R00771; MetaNetX MNXR106678.
- beta-D-Glucose 6-phosphate ⇌ D-fructose-6-phosphate in the cytosol. beta-D-Glucose 6-phosphate ketol-isomerase (EC 5.3.1.9), encoded by AP019716_1_335 or AP019716_1_3446.
- ITP + D-Fructose → H+ + IDP + D-fructose-6-phosphate in the cytosol. ITP:D-fructose 6-phosphotransferase (EC 2.7.1.1, 2.7.1.2), encoded by AP019716_1_2865. KEGG R00876; MetaNetX MNXR106729.
- D-Fructose + dATP → H+ + D-fructose-6-phosphate + dADP in the cytosol. dATP:D-fructose 6-phosphotransferase (EC 2.7.1.1, 2.7.1.2), encoded by AP019716_1_2865. KEGG R01140; MetaNetX MNXR106836.
- ATP + D-Mannose → H+ + ADP + D-mannose-6-phosphate in the cytosol. ATP:D-mannose 6-phosphotransferase (EC 2.7.1.1, 2.7.1.2), encoded by AP019716_1_2865. KEGG R01326; MetaNetX MNXR95795.
- ITP + D-Mannose → H+ + IDP + D-mannose-6-phosphate in the cytosol. ITP:D-mannose 6-phosphotransferase (EC 2.7.1.1, 2.7.1.2), encoded by AP019716_1_2865. KEGG R01327; MetaNetX MNXR105328.
- dATP + D-Mannose → H+ + D-mannose-6-phosphate + dADP in the cytosol. dATP:D-mannose 6-phosphotransferase (EC 2.7.1.1, 2.7.1.2), encoded by AP019716_1_2865. KEGG R01330; MetaNetX MNXR105329.
- beta-D-Glucose + ATP → H+ + ADP + beta-D-Glucose 6-phosphate in the cytosol. ATP:beta-D-glucose 6-phosphotransferase (EC 2.7.1.1, 2.7.1.2), encoded by AP019716_1_2865. KEGG R01600; MetaNetX MNXR107081.
- D-glucose-6-phosphate ⇌ beta-D-Glucose 6-phosphate in the cytosol. alpha-D-Glucose 6-phosphate ketol-isomerase (EC 5.3.1.9), encoded by AP019716_1_335 or AP019716_1_3446.
- ATP + Sedoheptulose7-phosphate → H+ + ADP + Sedoheptulose 1,7-bisphosphate in the cytosol. ATP:Sedoheptulose 7-phosphate 1-phosphotransferase (EC 2.7.1.11), encoded by AP019716_1_2609 or AP019716_1_3288. KEGG R01843; MetaNetX MNXR102510.
- CTP + Sedoheptulose7-phosphate → H+ + CDP + Sedoheptulose 1,7-bisphosphate in the cytosol. CTP:Sedoheptulose 7-phosphate 1-phosphotransferase (EC 2.7.1.11), encoded by AP019716_1_2609 or AP019716_1_3288.
- UTP + Sedoheptulose7-phosphate → H+ + UDP + Sedoheptulose 1,7-bisphosphate in the cytosol. UTP:Sedoheptulose 7-phosphate 1-phosphotransferase (EC 2.7.1.11), encoded by AP019716_1_2609 or AP019716_1_3288.
- ITP + Sedoheptulose7-phosphate → H+ + IDP + Sedoheptulose 1,7-bisphosphate in the cytosol. ITP:Sedoheptulose 7-phosphate 1-phosphotransferase (EC 2.7.1.11), encoded by AP019716_1_2609 or AP019716_1_3288.
- ATP + GLUM → H+ + ADP + D-Glucosamine phosphate in the cytosol. ATP:D-glucosamine 6-phosphotransferase (EC 2.7.1.1, 2.7.1.2), encoded by AP019716_1_2865. KEGG R01961; MetaNetX MNXR100613.
- ITP + GLUM → H+ + IDP + D-Glucosamine phosphate in the cytosol. ITP:D-glucosamine 6-phosphotransferase (EC 2.7.1.1, 2.7.1.2), encoded by AP019716_1_2865. KEGG R01964; MetaNetX MNXR105330.
- dATP + GLUM → H+ + D-Glucosamine phosphate + dADP in the cytosol. dATP:D-glucosamine 6-phosphotransferase (EC 2.7.1.1, 2.7.1.2), encoded by AP019716_1_2865. KEGG R01965; MetaNetX MNXR105331.
- ATP + D-Hexose → ADP + D-Hexose 6-phosphate in the cytosol. ATP:D-hexose 6-phosphotransferase (EC 2.7.1.1, 2.7.1.2), encoded by AP019716_1_2865. KEGG R02848; MetaNetX MNXR107773.
- ITP + D-Hexose → IDP + D-Hexose 6-phosphate in the cytosol. ITP:D-hexose 6-phosphotransferase (EC 2.7.1.1, 2.7.1.2), encoded by AP019716_1_2865. KEGG R02849; MetaNetX MNXR107774.
- dATP + D-Hexose → dADP + D-Hexose 6-phosphate in the cytosol. dATP:D-hexose 6-phosphotransferase (EC 2.7.1.1, 2.7.1.2), encoded by AP019716_1_2865. KEGG R02850; MetaNetX MNXR107775.
- ATP + Sorbitol → H+ + ADP + Sorbitol 6-phosphate in the cytosol. ATP:D-hexose 6-phosphotransferase (EC 2.7.1.1, 2.7.1.2), encoded by AP019716_1_2865. KEGG R02865; MetaNetX MNXR107786.
- ITP + Sorbitol → H+ + IDP + Sorbitol 6-phosphate in the cytosol. ITP:D-hexose 6-phosphotransferase (EC 2.7.1.1, 2.7.1.2), encoded by AP019716_1_2865. KEGG R02867; MetaNetX MNXR107788.
- Sorbitol + dATP → H+ + dADP + Sorbitol 6-phosphate in the cytosol. dATP:D-hexose 6-phosphotransferase (EC 2.7.1.1, 2.7.1.2), encoded by AP019716_1_2865. KEGG R02868; MetaNetX MNXR107789.
- ATP + D-Tagatose 6-phosphate → H+ + ADP + D-Tagatose 1,6-biphosphate in the cytosol. ATP:D-tagatose-6-phosphate 1-phosphotransferase (EC 2.7.1.11), encoded by AP019716_1_2609 or AP019716_1_3288. KEGG R03236; MetaNetX MNXR102509.
- CTP + D-Tagatose 6-phosphate → H+ + CDP + D-Tagatose 1,6-biphosphate in the cytosol. CTP:D-Tagatose 6-phosphate 1-phosphotransferase (EC 2.7.1.11), encoded by AP019716_1_2609 or AP019716_1_3288. KEGG R03237; MetaNetX MNXR108039.
- UTP + D-Tagatose 6-phosphate → H+ + UDP + D-Tagatose 1,6-biphosphate in the cytosol. UTP:D-Tagatose 6-phosphate 1-phosphotransferase (EC 2.7.1.11), encoded by AP019716_1_2609 or AP019716_1_3288. KEGG R03238; MetaNetX MNXR108040.
- ITP + D-Tagatose 6-phosphate → H+ + IDP + D-Tagatose 1,6-biphosphate in the cytosol. ITP:D-Tagatose 6-phosphate 1-phosphotransferase (EC 2.7.1.11), encoded by AP019716_1_2609 or AP019716_1_3288. KEGG R03239; MetaNetX MNXR108041.
- D-Glucose [extracellular space] + H+ [extracellular space] → H+ [cytosol] + D-Glucose [cytosol]. D-glucose transport in via proton symport, encoded by AP019716_1_3115. MetaNetX MNXR100238.
- D-Glucose + ATP → H+ + ADP + D-glucose-6-phosphate in the cytosol. ATP:D-glucose 6-phosphotransferase (EC 2.7.1.1, 2.7.1.2), encoded by AP019716_1_2865. KEGG R00299; MetaNetX MNXR100612.
- D-Glucose + ITP → H+ + D-glucose-6-phosphate + IDP in the cytosol. ITP:D-glucose 6-phosphotransferase (EC 2.7.1.1, 2.7.1.2), encoded by AP019716_1_2865. KEGG R00725; MetaNetX MNXR105324.
- D-Glucose + dATP → H+ + D-glucose-6-phosphate + dADP in the cytosol. dATP:D-glucose 6-phosphotransferase (EC 2.7.1.1, 2.7.1.2), encoded by AP019716_1_2865. KEGG R01139; MetaNetX MNXR105325.
- ITP + ALPHA-D-GLUCOSE → H+ + IDP + 6-O-phosphonato-alpha-D-glucopyranose in the cytosol. ITP:D-glucose 6-phosphotransferase (EC 2.7.1.1, 2.7.1.2), encoded by AP019716_1_2865.
- 6-O-phosphonato-alpha-D-glucopyranose ⇌ 6-O-phosphonato-beta-D-fructofuranose in the cytosol. alpha-D-Glucose 6-phosphate ketol-isomerase (EC 5.3.1.9), encoded by AP019716_1_335 or AP019716_1_3446.
- CTP + 6-O-phosphonato-beta-D-fructofuranose → H+ + CDP + 1,6-di-O-phosphonato-beta-D-fructofuranose in the cytosol. CTP:D-fructose-6-phosphate 1-phosphotransferase (EC 2.7.1.11), encoded by AP019716_1_2609 or AP019716_1_3288.
- UTP + 6-O-phosphonato-beta-D-fructofuranose → H+ + UDP + 1,6-di-O-phosphonato-beta-D-fructofuranose in the cytosol. UTP:D-fructose-6-phosphate 1-phosphotransferase (EC 2.7.1.11), encoded by AP019716_1_2609 or AP019716_1_3288.
- ITP + 6-O-phosphonato-beta-D-fructofuranose → H+ + IDP + 1,6-di-O-phosphonato-beta-D-fructofuranose in the cytosol. ITP:D-fructose-6-phosphate 1-phosphotransferase (EC 2.7.1.11), encoded by AP019716_1_2609 or AP019716_1_3288.
- ATP + 6-O-phosphonato-beta-D-fructofuranose → H+ + ADP + 1,6-di-O-phosphonato-beta-D-fructofuranose in the cytosol. ATP:D-fructose-6-phosphate 1-phosphotransferase (EC 2.7.1.11), encoded by AP019716_1_2609 or AP019716_1_3288.
- beta-D-Glucose + ITP → H+ + IDP + beta-D-Glucose 6-phosphate in the cytosol. ITP:D-glucose 6-phosphotransferase (EC 2.7.1.1, 2.7.1.2), encoded by AP019716_1_2865.
- ATP + D-Fructose → H+ + ADP + 6-O-phosphonato-beta-D-fructofuranose in the cytosol. ATP:D-fructose 6-phosphotransferase (EC 2.7.1.4), encoded by AP019716_1_2865 or AP019716_1_3425.
- ITP + D-Fructose → H+ + IDP + 6-O-phosphonato-beta-D-fructofuranose in the cytosol. ITP:D-fructose 6-phosphotransferase (EC 2.7.1.1, 2.7.1.2), encoded by AP019716_1_2865.
- dATP + ALPHA-D-GLUCOSE → H+ + dADP + 6-O-phosphonato-alpha-D-glucopyranose in the cytosol. dATP:D-glucose 6-phosphotransferase (EC 2.7.1.1, 2.7.1.2), encoded by AP019716_1_2865.
- beta-D-Glucose + dATP → H+ + dADP + beta-D-Glucose 6-phosphate in the cytosol. dATP:D-glucose 6-phosphotransferase (EC 2.7.1.1, 2.7.1.2), encoded by AP019716_1_2865.
- D-Fructose + dATP → H+ + dADP + 6-O-phosphonato-beta-D-fructofuranose in the cytosol. dATP:D-fructose 6-phosphotransferase (EC 2.7.1.1, 2.7.1.2), encoded by AP019716_1_2865.
- ATP + ALPHA-D-MANNOSE → H+ + ADP + D-mannose-6-phosphate in the cytosol. ATP:D-mannose 6-phosphotransferase (EC 2.7.1.1, 2.7.1.2), encoded by AP019716_1_2865.
- ATP + beta-D-Mannose → H+ + ADP + D-mannose-6-phosphate in the cytosol. ATP:D-mannose 6-phosphotransferase (EC 2.7.1.1, 2.7.1.2), encoded by AP019716_1_2865.
- ITP + ALPHA-D-MANNOSE → H+ + IDP + D-mannose-6-phosphate in the cytosol. ITP:D-mannose 6-phosphotransferase (EC 2.7.1.1, 2.7.1.2), encoded by AP019716_1_2865.
- ITP + beta-D-Mannose → H+ + IDP + D-mannose-6-phosphate in the cytosol. ITP:D-mannose 6-phosphotransferase (EC 2.7.1.1, 2.7.1.2), encoded by AP019716_1_2865.
- dATP + ALPHA-D-MANNOSE → H+ + D-mannose-6-phosphate + dADP in the cytosol. dATP:D-mannose 6-phosphotransferase (EC 2.7.1.1, 2.7.1.2), encoded by AP019716_1_2865.
- dATP + beta-D-Mannose → H+ + D-mannose-6-phosphate + dADP in the cytosol. dATP:D-mannose 6-phosphotransferase (EC 2.7.1.1, 2.7.1.2), encoded by AP019716_1_2865.
- ATP + ALPHA-D-GLUCOSE → H+ + ADP + 6-O-phosphonato-alpha-D-glucopyranose in the cytosol. ATP:alpha-D-glucose 6-phosphotransferase (EC 2.7.1.1, 2.7.1.2), encoded by AP019716_1_2865.
- ATP + beta-D-Glucosamine → H+ + ADP + D-Glucosamine phosphate in the cytosol. ATP:D-glucosamine 6-phosphotransferase (EC 2.7.1.1, 2.7.1.2), encoded by AP019716_1_2865.
- ITP + beta-D-Glucosamine → H+ + IDP + D-Glucosamine phosphate in the cytosol. ITP:D-glucosamine 6-phosphotransferase (EC 2.7.1.1, 2.7.1.2), encoded by AP019716_1_2865.
- dATP + beta-D-Glucosamine → H+ + D-Glucosamine phosphate + dADP in the cytosol. dATP:D-glucosamine 6-phosphotransferase (EC 2.7.1.1, 2.7.1.2), encoded by AP019716_1_2865.
- ATP + FRUCTOSE → H+ + ADP + 6-O-phosphonato-beta-D-fructofuranose in the cytosol. ATP:D-fructose 6-phosphotransferase (EC 2.7.1.4), encoded by AP019716_1_2865 or AP019716_1_3425.

Genes: AP019716_1_2865, AP019716_1_2609, AP019716_1_3288, AP019716_1_3425, AP019716_1_335, AP019716_1_3446, AP019716_1_2481, AP019716_1_1801, AP019716_1_266, AP019716_1_366, AP019716_1_3115